EMBL GEMs Alistipes senegalensis JC50: Glycerophospholipid metabolism
Organism: Alistipes senegalensis JC50
104 reactions and 10 genes.
The model file names no subsystems; reactions are grouped by the subsystem or pathway that their identifiers have in BiGG, VMH, KEGG or MetaCyc, so a group may be only a fragment of its pathway.

reaction | equation | compartment | EC | gene rule | PMID
2AGPEAT160: 2-acyl-glycerophospho-ethanolamine acyltransferase (n-C16:0) | 2-Acyl-sn-glycero-3-phosphoethanolamine (n-C16:0) + ATP + Hexadecanoate (n-C16:0) → AMP + Phosphatidylethanolamine (dihexadecanoyl, n-C16:0) + Diphosphate | cytosol | 2.3.1.40 | WP_019151171.1 | -
2AGPGAT160: 2-acyl-glycerophospho-glycerol acyltransferase (n-C16:0) | 2-Acyl-sn-glycero-3-phosphoglycerol (n-C16:0) + ATP + Hexadecanoate (n-C16:0) → AMP + Phosphatidylglycerol (dihexadecanoyl, n-C16:0) + Diphosphate | cytosol | - | WP_019151171.1 | -
ACPPAT120: Acyl-(acyl carrier protein):phosphate acyltransferase (C12:0) | Dodecanoyl-ACP (n-C12:0ACP) + H+ + Phosphate → Acyl carrier protein + Dodecanoly-phosphate (n-C12:0) | cytosol | - | WP_083871105.1 | -
APG3PAT120: Acyl-phosphate:glycerol-3-phosphate acyltransferase (C12:0) | Dodecanoly-phosphate (n-C12:0) + Glycerol 3-phosphate → 1-dodecanoyl-sn-glycerol 3-phosphate + H+ + Phosphate | cytosol | - | plsY [WP_019149926_1] | -
AGPAT120: 1-tetradecanoyl-sn-glycerol 3-phosphate O-acyltransferase (n-C12:0) | 1-dodecanoyl-sn-glycerol 3-phosphate + Dodecanoyl-ACP (n-C12:0ACP) → Acyl carrier protein + 1,2-didodecanoyl-sn-glycerol 3-phosphate | cytosol | 2.3.1.51 | WP_044118623.1 | -
DASYN120: CDP-diacylglycerol synthetase (n-C12:0) | CTP + H+ + 1,2-didodecanoyl-sn-glycerol 3-phosphate → CDP-1,2-didodecanoylglycerol + Diphosphate | cytosol | 2.7.7.41 | WP_019149706.1 or WP_019152006.1 | -
PGSA120: Phosphatidylglycerol synthase (n-C12:0) | CDP-1,2-didodecanoylglycerol + Glycerol 3-phosphate → CMP + H+ + Phosphatidylglycerophosphate (didodecanoyl, n-C12:0) | cytosol | 2.7.8.5 | - | -
PGPP120: Phosphatidylglycerol phosphate phosphatase (n-C14:0) | H2O + Phosphatidylglycerophosphate (didodecanoyl, n-C12:0) → Phosphatidylglycerol (didodecanoyl, n-C12:0) + Phosphate | cytosol | 3.1.3.27 | - | -
PSSA120: Phosphatidylserine syntase (n-C12:0) | CDP-1,2-didodecanoylglycerol + L-Serine → CMP + H+ + Phosphatidylserine (didodecanoyl, n-C12:0) | cytosol | 2.7.8.8 | WP_019149508.1 | -
PSD120: Phosphatidylserine decarboxylase (n-C12:0) | H+ + Phosphatidylserine (didodecanoyl, n-C12:0) → CO2 + Phosphatidylethanolamine (didodecanoyl, n-C12:0) | cytosol | 4.1.1.65 | EXC72_RS03930 [WP_019149707_1] | -
APH120: Acylphosphatase (C12:0) | Dodecanoly-phosphate (n-C12:0) + H2O → Dodecanoate (n-C12:0) + 2 H+ + Phosphate | cytosol | - | - | -
2AGPEAT120: 2-acyl-glycerophospho-ethanolamine acyltransferase (n-C12:0) | 2-Acyl-sn-glycero-3-phosphoethanolamine (n-C12:0) + ATP + Dodecanoate (n-C12:0) → AMP + Phosphatidylethanolamine (didodecanoyl, n-C12:0) + Diphosphate | cytosol | - | WP_019151171.1 | -
ACPPAT140: Acyl-(acyl carrier protein):phosphate acyltransferase (C14:0) | H+ + Myristoyl-ACP (n-C14:0ACP) + Phosphate → Acyl carrier protein + Tetradecanoyl-phosphate (n-C14:0) | cytosol | - | WP_083871105.1 | -
APG3PAT140: Acyl-phosphate:glycerol-3-phosphate acyltransferase (C14:0) | Glycerol 3-phosphate + Tetradecanoyl-phosphate (n-C14:0) → 1-tetradecanoyl-sn-glycerol 3-phosphate + H+ + Phosphate | cytosol | - | plsY [WP_019149926_1] | -
AGPAT140: 1-tetradecanoyl-sn-glycerol 3-phosphate O-acyltransferase (n-C14:0) | 1-tetradecanoyl-sn-glycerol 3-phosphate + Myristoyl-ACP (n-C14:0ACP) → Acyl carrier protein + 1,2-ditetradecanoyl-sn-glycerol 3-phosphate | cytosol | 2.3.1.51 | WP_044118623.1 | -
DASYN140: CDP-diacylglycerol synthetase (n-C14:0) | CTP + H+ + 1,2-ditetradecanoyl-sn-glycerol 3-phosphate → CDP-1,2-ditetradecanoylglycerol + Diphosphate | cytosol | 2.7.7.41 | WP_019149706.1 or WP_019152006.1 | -
PSSA140: Phosphatidylserine syntase (n-C14:0) | CDP-1,2-ditetradecanoylglycerol + L-Serine → CMP + H+ + Phosphatidylserine (ditetradecanoyl, n-C14:0) | cytosol | - | WP_019149508.1 | -
PSD140: Phosphatidylserine decarboxylase (n-C14:0) | H+ + Phosphatidylserine (ditetradecanoyl, n-C14:0) → CO2 + Phosphatidylethanolamine (ditetradecanoyl, n-C14:0) | cytosol | - | EXC72_RS03930 [WP_019149707_1] | -
ACPPAT141: Acyl-(acyl carrier protein):phosphate acyltransferase (C14:1) | H+ + Phosphate + Cis-tetradec-7-enoyl-[acyl-carrier protein] (n-C14:1) → Acyl carrier protein + Tetradecanoyl-phosphate (n-C14:1) | cytosol | - | WP_083871105.1 | -
APG3PAT141: Acyl-phosphate:glycerol-3-phosphate acyltransferase (C14:1) | Glycerol 3-phosphate + Tetradecanoyl-phosphate (n-C14:1) → 1-tetradec-7-enoyl-sn-glycerol 3-phosphate + H+ + Phosphate | cytosol | - | plsY [WP_019149926_1] | -
AGPAT141: 1-tetradec-7-enoyl-sn-glycerol 3-phosphate O-acyltransferase (n-C14:1) | 1-tetradec-7-enoyl-sn-glycerol 3-phosphate + Cis-tetradec-7-enoyl-[acyl-carrier protein] (n-C14:1) → Acyl carrier protein + 1,2-ditetradec-7-enoyl-sn-glycerol 3-phosphate | cytosol | 2.3.1.51 | WP_044118623.1 | -
DASYN141: CDP-diacylglycerol synthetase (n-C14:1) | CTP + H+ + 1,2-ditetradec-7-enoyl-sn-glycerol 3-phosphate → CDP-1,2-ditetradec-7-enoylglycerol + Diphosphate | cytosol | 2.7.7.41 | WP_019149706.1 | -
PGSA141: Phosphatidylglycerol synthase (n-C14:1) | CDP-1,2-ditetradec-7-enoylglycerol + Glycerol 3-phosphate → CMP + H+ + Phosphatidylglycerophosphate (ditetradec-7-enoyl, n-C14:1) | cytosol | - | - | -
PGPP141: Phosphatidylglycerol phosphate phosphatase (n-C14:1) | H2O + Phosphatidylglycerophosphate (ditetradec-7-enoyl, n-C14:1) → Phosphatidylglycerol (ditetradec-7-enoyl, n-C14:1) + Phosphate | cytosol | - | - | -
PSSA141: Phosphatidylserine syntase (n-C14:1) | CDP-1,2-ditetradec-7-enoylglycerol + L-Serine → CMP + H+ + Phosphatidylserine (ditetradec-7-enoyl, n-C14:1) | cytosol | - | WP_019149508.1 | -
PSD141: Phosphatidylserine decarboxylase (n-C14:1) | H+ + Phosphatidylserine (ditetradec-7-enoyl, n-C14:1) → CO2 + Phosphatidylethanolamine (ditetradec-7-enoyl, n-C14:1) | cytosol | - | EXC72_RS03930 [WP_019149707_1] | -
APH141: Acylphosphatase (C14:1) | H2O + Tetradecanoyl-phosphate (n-C14:1) → 2 H+ + Phosphate + Tetradecenoate (n-C14:1) | cytosol | - | - | -
2AGPEAT141: 2-acyl-glycerophospho-ethanolamine acyltransferase (n-C14:1) | 2-Acyl-sn-glycero-3-phosphoethanolamine (n-C14:1) + ATP + Tetradecenoate (n-C14:1) → AMP + Phosphatidylethanolamine (ditetradec-7-enoyl, n-C14:1) + Diphosphate | cytosol | - | WP_019151171.1 | -
ACPPAT160: Acyl-(acyl carrier protein):phosphate acyltransferase (C16:0) | H+ + Palmitoyl-ACP (n-C16:0ACP) + Phosphate → Acyl carrier protein + Hexadecanoyl-phosphate (n-C16:0) | cytosol | - | WP_083871105.1 | -
APG3PAT160: Acyl-phosphate:glycerol-3-phosphate acyltransferase (C16:0) | Glycerol 3-phosphate + Hexadecanoyl-phosphate (n-C16:0) → 1-hexadecanoyl-sn-glycerol 3-phosphate + H+ + Phosphate | cytosol | - | plsY [WP_019149926_1] | -
AGPAT160: 1-hexadecanoyl-sn-glycerol 3-phosphate O-acyltransferase (n-C16:0) | 1-hexadecanoyl-sn-glycerol 3-phosphate + Palmitoyl-ACP (n-C16:0ACP) → Acyl carrier protein + 1,2-dihexadecanoyl-sn-glycerol 3-phosphate | cytosol | 2.3.1.51 | WP_044118623.1 | -
DASYN160: CDP-diacylglycerol synthetase (n-C16:0) | CTP + H+ + 1,2-dihexadecanoyl-sn-glycerol 3-phosphate → CDP-1,2-dihexadecanoylglycerol + Diphosphate | cytosol | 2.7.7.41 | WP_019149706.1 or WP_019152006.1 | -
PSSA160: Phosphatidylserine syntase (n-C16:0) | CDP-1,2-dihexadecanoylglycerol + L-Serine → CMP + H+ + Phosphatidylserine (dihexadecanoyl, n-C16:0) | cytosol | 2.7.8.8 | WP_019149508.1 | -
PSD160: Phosphatidylserine decarboxylase (n-C16:0) | H+ + Phosphatidylserine (dihexadecanoyl, n-C16:0) → CO2 + Phosphatidylethanolamine (dihexadecanoyl, n-C16:0) | cytosol | 4.1.1.65 | EXC72_RS03930 [WP_019149707_1] | -
ACPPAT161: Acyl-(acyl carrier protein):phosphate acyltransferase (C16:1) | H+ + Cis-hexadec-9-enoyl-[acyl-carrier protein] (n-C16:1) + Phosphate → Acyl carrier protein + Hexadecanoyl-phosphate (n-C16:1) | cytosol | - | WP_083871105.1 | -
APG3PAT161: Acyl-phosphate:glycerol-3-phosphate acyltransferase (C16:1) | Glycerol 3-phosphate + Hexadecanoyl-phosphate (n-C16:1) → 1-hexadec-9-enoyl-sn-glycerol 3-phosphate + H+ + Phosphate | cytosol | - | plsY [WP_019149926_1] | -
AGPAT161: 1-hexadec-7-enoyl-sn-glycerol 3-phosphate O-acyltransferase (n-C16:1) | 1-hexadec-9-enoyl-sn-glycerol 3-phosphate + Cis-hexadec-9-enoyl-[acyl-carrier protein] (n-C16:1) → Acyl carrier protein + 1,2-dihexadec-9-enoyl-sn-glycerol 3-phosphate | cytosol | 2.3.1.51 | WP_044118623.1 | -
DASYN161: CDP-diacylglycerol synthetase (n-C16:1) | CTP + H+ + 1,2-dihexadec-9-enoyl-sn-glycerol 3-phosphate → CDP-1,2-dihexadec-9-enoylglycerol + Diphosphate | cytosol | 2.7.7.41 | WP_019149706.1 or WP_019152006.1 | -
PSSA161: Phosphatidylserine syntase (n-C16:1) | CDP-1,2-dihexadec-9-enoylglycerol + L-Serine → CMP + H+ + Phosphatidylserine (dihexadec-9-enoyl, n-C16:1) | cytosol | 2.7.8.8 | WP_019149508.1 | -
PSD161: Phosphatidylserine decarboxylase (n-C16:1) | H+ + Phosphatidylserine (dihexadec-9-enoyl, n-C16:1) → CO2 + Phosphatidylethanolamine (dihexadec-9enoyl, n-C16:1) | cytosol | 4.1.1.65 | EXC72_RS03930 [WP_019149707_1] | -
ACPPAT180: Acyl-(acyl carrier protein):phosphate acyltransferase (C18:0) | H+ + Octadecanoyl-ACP (n-C18:0ACP) + Phosphate → Acyl carrier protein + Octadecanoyl-phosphate (n-C18:0) | cytosol | - | WP_083871105.1 | -
APG3PAT180: Acyl-phosphate:glycerol-3-phosphate acyltransferase (C18:0) | Glycerol 3-phosphate + Octadecanoyl-phosphate (n-C18:0) → 1-octadecanoyl-sn-glycerol 3-phosphate + H+ + Phosphate | cytosol | - | plsY [WP_019149926_1] | -
AGPAT180: 1-octadecanoyl-sn-glycerol 3-phosphate O-acyltransferase (n-C18:0) | 1-octadecanoyl-sn-glycerol 3-phosphate + Octadecanoyl-ACP (n-C18:0ACP) → Acyl carrier protein + 1,2-dioctadecanoyl-sn-glycerol 3-phosphate | cytosol | 2.3.1.51 | WP_044118623.1 | -
DASYN180: CDP-diacylglycerol synthetase (n-C18:0) | CTP + H+ + 1,2-dioctadecanoyl-sn-glycerol 3-phosphate → CDP-1,2-dioctadecanoylglycerol + Diphosphate | cytosol | 2.7.7.41 | WP_019149706.1 or WP_019152006.1 | -
PSSA180: Phosphatidylserine syntase (n-C18:0) | CDP-1,2-dioctadecanoylglycerol + L-Serine → CMP + H+ + Phosphatidylserine (dioctadecanoyl, n-C18:0) | cytosol | 2.7.8.8 | WP_019149508.1 | -
PSD180: Phosphatidylserine decarboxylase (n-C18:0) | H+ + Phosphatidylserine (dioctadecanoyl, n-C18:0) → CO2 + Phosphatidylethanolamine (dioctadecanoyl, n-C18:0) | cytosol | 4.1.1.65 | EXC72_RS03930 [WP_019149707_1] | -
ACPPAT181: Acyl-(acyl carrier protein):phosphate acyltransferase (C18:1) | H+ + Cis-octadec-11-enoyl-[acyl-carrier protein] (n-C18:1) + Phosphate → Acyl carrier protein + Octadecanoyl-phosphate (n-C18:1) | cytosol | - | WP_083871105.1 | -
APG3PAT181: Acyl-phosphate:glycerol-3-phosphate acyltransferase (C18:1) | Glycerol 3-phosphate + Octadecanoyl-phosphate (n-C18:1) → 1-octadec-11-enoyl-sn-glycerol 3-phosphate + H+ + Phosphate | cytosol | - | plsY [WP_019149926_1] | -
AGPAT181: 1-octadec-7-enoyl-sn-glycerol 3-phosphate O-acyltransferase (n-C18:1) | 1-octadec-11-enoyl-sn-glycerol 3-phosphate + Cis-octadec-11-enoyl-[acyl-carrier protein] (n-C18:1) → Acyl carrier protein + 1,2-dioctadec-11-enoyl-sn-glycerol 3-phosphate | cytosol | 2.3.1.51 | WP_044118623.1 | -
DASYN181: CDP-diacylglycerol synthetase (n-C18:1) | CTP + H+ + 1,2-dioctadec-11-enoyl-sn-glycerol 3-phosphate → CDP-1,2-dioctadec-11-enoylglycerol + Diphosphate | cytosol | 2.7.7.41 | WP_019149706.1 or WP_019152006.1 | -
PSSA181: Phosphatidylserine syntase (n-C18:1) | CDP-1,2-dioctadec-11-enoylglycerol + L-Serine → CMP + H+ + Phosphatidylserine (dioctadec-11-enoyl, n-C18:1) | cytosol | 2.7.8.8 | WP_019149508.1 | -
PSD181: Phosphatidylserine decarboxylase (n-C18:1) | H+ + Phosphatidylserine (dioctadec-11-enoyl, n-C18:1) → CO2 + Phosphatidylethanolamine (dioctadec-11-enoyl, n-C18:1) | cytosol | 4.1.1.65 | EXC72_RS03930 [WP_019149707_1] | -
DAGK120: Diacylglycerol kinase (n-C12:0) | 1,2-Diacyl-sn-glycerol (didodecanoyl, n-C12:0) + ATP → ADP + H+ + 1,2-didodecanoyl-sn-glycerol 3-phosphate | cytosol | - | - | -
DAGK141: Diacylglycerol kinase (n-C14:1) | 1,2-Diacyl-sn-glycerol (ditetradec-7-enoyl, n-C14:1) + ATP → ADP + H+ + 1,2-ditetradec-7-enoyl-sn-glycerol 3-phosphate | cytosol | - | - | -
GPDDA4: Glycerophosphodiester phosphodiesterase (Glycerophosphoglycerol) | Glycerophosphoglycerol + H2O → Glycerol + Glycerol 3-phosphate + H+ | cytosol | 3.1.4.46 | WP_019149778.1 or WP_019150477.1 | -
G3PAT120: Glycerol-3-phosphate acyltransferase (C12:0) | Dodecanoyl-ACP (n-C12:0ACP) + Glycerol 3-phosphate → 1-dodecanoyl-sn-glycerol 3-phosphate + Acyl carrier protein | cytosol | 2.3.1.15 | WP_083871105.1 | -
G3PAT140: Glycerol-3-phosphate acyltransferase (C14:0) | Glycerol 3-phosphate + Myristoyl-ACP (n-C14:0ACP) → 1-tetradecanoyl-sn-glycerol 3-phosphate + Acyl carrier protein | cytosol | 2.3.1.15 | WP_083871105.1 | -
G3PAT160: Glycerol-3-phosphate acyltransferase (C16:0) | Glycerol 3-phosphate + Palmitoyl-ACP (n-C16:0ACP) → 1-hexadecanoyl-sn-glycerol 3-phosphate + Acyl carrier protein | cytosol | 2.3.1.15 | WP_083871105.1 | -
G3PAT161: Glycerol-3-phosphate acyltransferase (C16:1) | Glycerol 3-phosphate + Cis-hexadec-9-enoyl-[acyl-carrier protein] (n-C16:1) → 1-hexadec-9-enoyl-sn-glycerol 3-phosphate + Acyl carrier protein | cytosol | 2.3.1.15 | WP_083871105.1 | -
G3PAT180: Glycerol-3-phosphate acyltransferase (C18:0) | Glycerol 3-phosphate + Octadecanoyl-ACP (n-C18:0ACP) → 1-octadecanoyl-sn-glycerol 3-phosphate + Acyl carrier protein | cytosol | 2.3.1.15 | WP_083871105.1 | -
G3PAT181: Glycerol-3-phosphate acyltransferase (C18:1) | Glycerol 3-phosphate + Cis-octadec-11-enoyl-[acyl-carrier protein] (n-C18:1) → 1-octadec-11-enoyl-sn-glycerol 3-phosphate + Acyl carrier protein | cytosol | 2.3.1.15 | WP_083871105.1 | -
LPLIPAL2A140: Lysophospholipase L2 (2-acylglycerophosphotidate, n-C14:0) | 2-tetradecanoyl-sn-glycerol 3-phosphate + H2O → Glycerol 3-phosphate + 2 H+ + Tetradecanoate (n-C14:0) | cytosol | 3.1.1.5 | - | -
2AGPEAT140: 2-acyl-glycerophospho-ethanolamine acyltransferase (n-C14:0) | 2-Acyl-sn-glycero-3-phosphoethanolamine (n-C14:0) + ATP + Tetradecanoate (n-C14:0) → AMP + Phosphatidylethanolamine (ditetradecanoyl, n-C14:0) + Diphosphate | cytosol | - | WP_019151171.1 | -
2AGPGAT140: 2-acyl-glycerophospho-glycerol acyltransferase (n-C14:0) | 2-Acyl-sn-glycero-3-phosphoglycerol (n-C14:0) + ATP + Tetradecanoate (n-C14:0) → AMP + Phosphatidylglycerol (ditetradecanoyl, n-C14:0) + Diphosphate | cytosol | - | WP_019151171.1 | -
LPLIPAL2A161: Lysophospholipase L2 (2-acylglycerophosphotidate, n-C16:1) | 2-hexadec-9-enoyl-sn-glycerol 3-phosphate + H2O → Glycerol 3-phosphate + 2 H+ + Hexadecenoate (n-C16:1) | cytosol | - | - | -
2AGPGAT161: 2-acyl-glycerophospho-glycerol acyltransferase (n-C16:1) | 2-Acyl-sn-glycero-3-phosphoglycerol (n-C16:1) + ATP + Hexadecenoate (n-C16:1) → AMP + Phosphatidylglycerol (dihexadec-9-enoyl, n-C16:1) + Diphosphate | cytosol | - | WP_019151171.1 | -
LPLIPAL2A180: Lysophospholipase L2 (2-acylglycerophosphotidate, n-C18:0) | 2-octadecanoyl-sn-glycerol 3-phosphate + H2O → Glycerol 3-phosphate + 2 H+ + Octadecanoate (n-C18:0) | cytosol | 3.1.1.5 | - | -
2AGPEAT180: 2-acyl-glycerophospho-ethanolamine acyltransferase (n-C18:0) | 2-Acyl-sn-glycero-3-phosphoethanolamine (n-C18:0) + ATP + Octadecanoate (n-C18:0) → AMP + Phosphatidylethanolamine (dioctadecanoyl, n-C18:0) + Diphosphate | cytosol | 2.3.1.40 | WP_019151171.1 | -
2AGPGAT180: 2-acyl-glycerophospho-glycerol acyltransferase (n-C18:0) | 2-Acyl-sn-glycero-3-phosphoglycerol (n-C18:0) + ATP + Octadecanoate (n-C18:0) → AMP + Phosphatidylglycerol (dioctadecanoyl, n-C18:0) + Diphosphate | cytosol | - | WP_019151171.1 | -
LPLIPAL2A181: Lysophospholipase L2 (2-acylglycerophosphotidate, n-C18:1) | 2-octadec-11-enoyl-sn-glycerol 3-phosphate + H2O → Glycerol 3-phosphate + 2 H+ + Octadecenoate (n-C18:1) | cytosol | - | - | -
2AGPGAT181: 2-acyl-glycerophospho-glycerol acyltransferase (n-C18:1) | 2-Acyl-sn-glycero-3-phosphoglycerol (n-C18:1) + ATP + Octadecenoate (n-C18:1) → AMP + Phosphatidylglycerol (dioctadec-11-enoyl, n-C18:1) + Diphosphate | cytosol | - | WP_019151171.1 | -
LPLIPAL2E120: Lysophospholipase L2 (2-acylglycerophosphoethanolamine, n-C12:0) | 2-Acyl-sn-glycero-3-phosphoethanolamine (n-C12:0) + H2O → Dodecanoate (n-C12:0) + Sn-Glycero-3-phosphoethanolamine + H+ | cytosol | - | - | -
GPDDA2: Glycerophosphodiester phosphodiesterase (Glycerophosphoethanolamine) | Sn-Glycero-3-phosphoethanolamine + H2O → Ethanolamine + Glycerol 3-phosphate + H+ | cytosol | 3.1.4.46 | WP_019149778.1 or WP_019150477.1 | -
LPLIPAL2E140: Lysophospholipase L2 (2-acylglycerophosphoethanolamine, n-C14:0) | 2-Acyl-sn-glycero-3-phosphoethanolamine (n-C14:0) + H2O → Sn-Glycero-3-phosphoethanolamine + H+ + Tetradecanoate (n-C14:0) | cytosol | - | - | -
LPLIPAL2E141: Lysophospholipase L2 (2-acylglycerophosphoethanolamine, n-C14:1) | 2-Acyl-sn-glycero-3-phosphoethanolamine (n-C14:1) + H2O → Sn-Glycero-3-phosphoethanolamine + H+ + Tetradecenoate (n-C14:1) | cytosol | - | - | -
LPLIPAL2E161: Lysophospholipase L2 (2-acylglycerophosphoethanolamine, n-C16:1) | 2-Acyl-sn-glycero-3-phosphoethanolamine (n-C16:1) + H2O → Sn-Glycero-3-phosphoethanolamine + H+ + Hexadecenoate (n-C16:1) | cytosol | - | - | -
LPLIPAL2E180: Lysophospholipase L2 (2-acylglycerophosphoethanolamine, n-C18:0) | 2-Acyl-sn-glycero-3-phosphoethanolamine (n-C18:0) + H2O → Sn-Glycero-3-phosphoethanolamine + H+ + Octadecanoate (n-C18:0) | cytosol | 3.1.1.5 | - | -
LPLIPAL2E181: Lysophospholipase L2 (2-acylglycerophosphoethanolamine, n-C18:1) | 2-Acyl-sn-glycero-3-phosphoethanolamine (n-C18:1) + H2O → Sn-Glycero-3-phosphoethanolamine + H+ + Octadecenoate (n-C18:1) | cytosol | - | - | -
PAPA120pp: Phosphatidate phosphatase (periplasmic, n-C12:0) | H2O + 1,2-didodecanoyl-sn-glycerol 3-phosphate → 1,2-Diacyl-sn-glycerol (didodecanoyl, n-C12:0) + Phosphate | periplasm | - | - | -
PLIPA1A140pp: Phospholipase A1 (phosphatidate, n-C14:0) (periplasm) | H2O + 1,2-ditetradecanoyl-sn-glycerol 3-phosphate → 2-tetradecanoyl-sn-glycerol 3-phosphate + Tetradecanoate (n-C14:0) | periplasm | 3.1.1.32 | - | -
PLIPA1A161pp: Phospholipase A1 (phosphatidate, n-C16:1) (periplasm) | H2O + 1,2-dihexadec-9-enoyl-sn-glycerol 3-phosphate → 2-hexadec-9-enoyl-sn-glycerol 3-phosphate + Hexadecenoate (n-C16:1) | periplasm | - | - | -
PLIPA1A180pp: Phospholipase A1 (phosphatidate, n-C18:0) (periplasm) | H2O + 1,2-dioctadecanoyl-sn-glycerol 3-phosphate → 2-octadecanoyl-sn-glycerol 3-phosphate + Octadecanoate (n-C18:0) | periplasm | 3.1.1.32 | - | -
PLIPA1A181pp: Phospholipase A1 (phosphatidate, n-C18:1) (periplasm) | H2O + 1,2-dioctadec-11-enoyl-sn-glycerol 3-phosphate → 2-octadec-11-enoyl-sn-glycerol 3-phosphate + Octadecenoate (n-C18:1) | periplasm | - | - | -
PLIPA1E120pp: Phospholipase A1 (phosphatidylethanolamine, n-C12:0) (periplasm) | H2O + Phosphatidylethanolamine (didodecanoyl, n-C12:0) → 2-Acyl-sn-glycero-3-phosphoethanolamine (n-C12:0) + Dodecanoate (n-C12:0) + H+ | periplasm | - | - | -
PLIPA1E140pp: Phospholipase A1 (phosphatidylethanolamine, n-C14:0) (periplasm) | H2O + Phosphatidylethanolamine (ditetradecanoyl, n-C14:0) → 2-Acyl-sn-glycero-3-phosphoethanolamine (n-C14:0) + H+ + Tetradecanoate (n-C14:0) | periplasm | - | - | -
PLIPA1E141pp: Phospholipase A1 (phosphatidylethanolamine, n-C14:1) (periplasm) | H2O + Phosphatidylethanolamine (ditetradec-7-enoyl, n-C14:1) → 2-Acyl-sn-glycero-3-phosphoethanolamine (n-C14:1) + H+ + Tetradecenoate (n-C14:1) | periplasm | - | - | -
PLIPA1E161pp: Phospholipase A1 (phosphatidylethanolamine, n-C16:1) (periplasm) | H2O + Phosphatidylethanolamine (dihexadec-9enoyl, n-C16:1) → 2-Acyl-sn-glycero-3-phosphoethanolamine (n-C16:1) + H+ + Hexadecenoate (n-C16:1) | periplasm | - | - | -
PLIPA1E180pp: Phospholipase A1 (phosphatidylethanolamine, n-C18:0) (periplasm) | H2O + Phosphatidylethanolamine (dioctadecanoyl, n-C18:0) → 2-Acyl-sn-glycero-3-phosphoethanolamine (n-C18:0) + H+ + Octadecanoate (n-C18:0) | periplasm | 3.1.1.32 | - | -
PLIPA1E181pp: Phospholipase A1 (phosphatidylethanolamine, n-C18:1) (periplasm) | H2O + Phosphatidylethanolamine (dioctadec-11-enoyl, n-C18:1) → 2-Acyl-sn-glycero-3-phosphoethanolamine (n-C18:1) + H+ + Octadecenoate (n-C18:1) | periplasm | - | - | -
PLIPA1G140pp: Phospholipase A1 (phosphatidylglycerol, n-C14:0) (periplasm) | H2O + Phosphatidylglycerol (ditetradecanoyl, n-C14:0) → 2-Acyl-sn-glycero-3-phosphoglycerol (n-C14:0) + H+ + Tetradecanoate (n-C14:0) | periplasm | - | - | -
PLIPA1G160pp: Phospholipase A1 (phosphatidylglycerol, n-C16:0) (periplasm) | H2O + Phosphatidylglycerol (dihexadecanoyl, n-C16:0) → 2-Acyl-sn-glycero-3-phosphoglycerol (n-C16:0) + H+ + Hexadecanoate (n-C16:0) | periplasm | - | - | -
PLIPA1G161pp: Phospholipase A1 (phosphatidylglycerol, n-C16:1) (periplasm) | H2O + Phosphatidylglycerol (dihexadec-9-enoyl, n-C16:1) → 2-Acyl-sn-glycero-3-phosphoglycerol (n-C16:1) + H+ + Hexadecenoate (n-C16:1) | periplasm | - | - | -
PLIPA1G180pp: Phospholipase A1 (phosphatidylglycerol, n-C18:0) (periplasm) | H2O + Phosphatidylglycerol (dioctadecanoyl, n-C18:0) → 2-Acyl-sn-glycero-3-phosphoglycerol (n-C18:0) + H+ + Octadecanoate (n-C18:0) | periplasm | - | - | -
PLIPA1G181pp: Phospholipase A1 (phosphatidylglycerol, n-C18:1) (periplasm) | H2O + Phosphatidylglycerol (dioctadec-11-enoyl, n-C18:1) → 2-Acyl-sn-glycero-3-phosphoglycerol (n-C18:1) + H+ + Octadecenoate (n-C18:1) | periplasm | - | - | -
PLIPA2A160pp: Phospholipase A2 (phosphatidate, n-C16:0) (periplasm) | H2O + 1,2-dihexadecanoyl-sn-glycerol 3-phosphate → 1-hexadecanoyl-sn-glycerol 3-phosphate + H+ + Hexadecanoate (n-C16:0) | periplasm | 3.1.1.4 | - | -
LPLIPAL1A160pp: Lysophospholipase L1 (2-acylglycerophosphotidate, n-C16:0) (periplasm) | 1-hexadecanoyl-sn-glycerol 3-phosphate + H2O → Glycerol 3-phosphate + H+ + Hexadecanoate (n-C16:0) | periplasm | 3.1.1.5 | - | -
PLIPA2E160pp: Phospholipase A2 (phosphatidylethanolamine, n-C16:0) (periplasm) | H2O + Phosphatidylethanolamine (dihexadecanoyl, n-C16:0) → 1-Acyl-sn-glycero-3-phosphoethanolamine (n-C16:0) + H+ + Hexadecanoate (n-C16:0) | periplasm | - | - | -
LPLIPAL1E160pp: Lysophospholipase L1 (2-acylglycerophosphoethanolamine, n-C16:0) (periplasm) | 1-Acyl-sn-glycero-3-phosphoethanolamine (n-C16:0) + H2O → Sn-Glycero-3-phosphoethanolamine + H+ + Hexadecanoate (n-C16:0) | periplasm | - | - | -
PLIPA2G120pp: Phospholipase A2 (phosphatidylglycerol, n-C12:0) (periplasm) | H2O + Phosphatidylglycerol (didodecanoyl, n-C12:0) → 1-Acyl-sn-glycero-3-phosphoglycerol (n-C12:0) + Dodecanoate (n-C12:0) + H+ | periplasm | - | - | -
LPLIPAL1G120pp: Lysophospholipase L1 (2-acylglycerophosphoglycerol, n-C12:0) (periplasm) | 1-Acyl-sn-glycero-3-phosphoglycerol (n-C12:0) + H2O → Dodecanoate (n-C12:0) + Glycerophosphoglycerol + H+ | periplasm | - | - | -
SO3R: Sulfite reductase | 5 H+ + 3 NADH + Sulfite → 3 H2O + Hydrogen sulfide + 3 NAD+ | cytosol | - | - | -
CLPNH141pp: Cardiolipin hydrolase (periplasm, n-C14:1) | Cardiolipin (tetratetradec-7-enoyl, n-C14:1) + H2O → H+ + 1,2-ditetradec-7-enoyl-sn-glycerol 3-phosphate + Phosphatidylglycerol (ditetradec-7-enoyl, n-C14:1) | periplasm | - | - | -
PAPA141pp: Phosphatidate phosphatase (periplasmic, n-C14:1) | H2O + 1,2-ditetradec-7-enoyl-sn-glycerol 3-phosphate → 1,2-Diacyl-sn-glycerol (ditetradec-7-enoyl, n-C14:1) + Phosphate | periplasm | - | - | -
CLPNS141pp: Cardiolipin synthase (periplasmic, n-C14:1) | 2 Phosphatidylglycerol (ditetradec-7-enoyl, n-C14:1) ⇌ Cardiolipin (tetratetradec-7-enoyl, n-C14:1) + Glycerol | periplasm | - | - | -